Reactions with no subsystem in an organism or community that the file does not name (part 4 of 9)
Subsystem of diel_rice_OSI1136_model (LucianaMartins26/DielModels), a genome-scale metabolic model of an organism or community that the file does not name. It holds 2272 reactions.

- MALONYL-COA Day + Palmitoyl-ACPs Day ⇌ CO-A Day + 3-oxo-stearoyl-ACPs Day + CARBON-DIOXIDE Day in the defaultCompartment Day. RXN-9632, no gene assigned.
- cis-delta17-C36-ACPs Day + MALONYL-ACP Day ⇌ cis-delta19-3-oxo-C38-ACPs Day + Holo-ACP-Synthases Day + CARBON-DIOXIDE Day in the defaultCompartment Day. RXN1G-1003, no gene assigned.
- cis-delta19-C38-ACPs Day + MALONYL-ACP Day ⇌ Holo-ACP-Synthases Day + cis-delta21-3-oxo-C40-ACPs Day + CARBON-DIOXIDE Day in the defaultCompartment Day. RXN1G-132, no gene assigned.
- cis-delta9-montanoyl-ACPs Day + MALONYL-ACP Day ⇌ cis-delta11-3-oxo-melissoyl-ACPs Day + Holo-ACP-Synthases Day + CARBON-DIOXIDE Day in the defaultCompartment Day. RXN1G-138, no gene assigned.
- MALONYL-ACP Day + cis-delta7-cerotoyl-ACPs Day ⇌ cis-delta9-3-oxo-montanoyl-ACPs Day + Holo-ACP-Synthases Day + CARBON-DIOXIDE Day in the defaultCompartment Day. RXN1G-218, no gene assigned.
- cis-delta11-melissoyl-ACPs Day + MALONYL-ACP Day ⇌ Holo-ACP-Synthases Day + cis-delta13-3-oxo-lacceroyl-ACPs Day + CARBON-DIOXIDE Day in the defaultCompartment Day. RXN1G-236, no gene assigned.
- cis-delta3-behenoyl-ACPs Day + MALONYL-ACP Day ⇌ Holo-ACP-Synthases Day + CARBON-DIOXIDE Day + cis-delta5-3-oxo-lignoceroyl-ACPs Day in the defaultCompartment Day. RXN1G-26, no gene assigned.
- cis-delta5-lignoceroyl-ACPs Day + MALONYL-ACP Day ⇌ Holo-ACP-Synthases Day + cis-delta7-3-oxo-cerotoyl-ACPs Day + CARBON-DIOXIDE Day in the defaultCompartment Day. RXN1G-306, no gene assigned.
- cis-delta13-lacceroyl-ACPs Day + MALONYL-ACP Day ⇌ Holo-ACP-Synthases Day + CARBON-DIOXIDE Day + cis-delta15-3-oxo-gheddoyl-ACPs Day in the defaultCompartment Day. RXN1G-324, no gene assigned.
- CPD1G-567 Day + MALONYL-ACP Day ⇌ CO-A Day + 3-oxo-behenoyl-ACPs Day + CARBON-DIOXIDE Day in the defaultCompartment Day. RXN1G-460, no gene assigned.
- cis-delta15-gheddoyl-ACPs Day + MALONYL-ACP Day ⇌ cis-delta17-3-oxo-C36-ACPs Day + Holo-ACP-Synthases Day + CARBON-DIOXIDE Day in the defaultCompartment Day. RXN1G-840, no gene assigned.
- PROTON Day + S-ADENOSYLMETHIONINE Day ⇌ S-ADENOSYLMETHIONINAMINE Day + CARBON-DIOXIDE Day in the defaultCompartment Day. SAMDECARB-RXN, no gene assigned.
- SPERMIDINE Day + S-ADENOSYLMETHIONINAMINE Day ⇌ SPERMINE Day + 5-METHYLTHIOADENOSINE Day in the defaultCompartment Day. SPERMINE-SYNTHASE-RXN, no gene assigned.
- PALMITYL-COA Day + SER Day + PROTON Day ⇌ CARBON-DIOXIDE Day + DEHYDROSPHINGANINE Day + CO-A Day in the defaultCompartment Day. SERINE-C-PALMITOYLTRANSFERASE-RXN, no gene assigned.
- CARBON-DIOXIDE Day ⇌ CO2_str Day in the defaultCompartment Day. chl CO2 tx, no gene assigned.
- GAP_str Day + PYR_str Day ⇌ DEOXYXYLULOSE-5P_str Day + CO2_str Day in the defaultCompartment Day. chl_DXSRXN, no gene assigned.
- NADPH_str Day + PYR_str Day + CO2_str Day ⇌ NADP_str Day + MAL_str Day in the defaultCompartment Day. chl_PyrNADPH, no gene assigned.
- 2-KETOGLUTARATE Day + MAL_str Day ⇌ 2-KETOGLUTARATE_str Day + MAL Day in the defaultCompartment Day. chl Mal2OG tx, no gene assigned.
- GLT Day + MAL_str Day ⇌ GLT_str Day + MAL Day in the defaultCompartment Day. chl MalGLT tx, no gene assigned.
- 2-KETOGLUTARATE_str Day + NADPH_str Day + GLN_str Day ⇌ 2 GLT_str Day + NADP_str Day in the defaultCompartment Day. chl_GLUTAMATESYN, no gene assigned.
- 2-KETOGLUTARATE_str Day + GLN_str Day + 2 Reduced-ferredoxins_str Day ⇌ 2 Oxidized-ferredoxins_str Day + 2 GLT_str Day in the defaultCompartment Day. chl GLUTAMATESYN FERREDOXIN, no gene assigned.
- GLN_str Day + GLT Day ⇌ GLT_str Day + GLN Day in the defaultCompartment Day. chl Gln Glt tx, no gene assigned.
- 2 Oxidized-ferredoxins_str Day + NADPH_str Day + x_Proton_str Day ⇌ NADP_str Day + 2 Reduced-ferredoxins_str Day in the defaultCompartment Day. chl_FERREDOXINNADPHRXN, no gene assigned.
- NADP_str Day + 2-C-METHYL-D-ERYTHRITOL-4-PHOSPHATE_str Day ⇌ DEOXYXYLULOSE-5P_str Day + NADPH_str Day in the defaultCompartment Day. chl_DXPREDISOMRXN, no gene assigned.
- BPGA_str Day + x_Proton_str Day + NADPH_str Day ⇌ GAP_str Day + NADP_str Day + Pi_str Day in the defaultCompartment Day. chl_G3Pdh, no gene assigned.
- DHAP_str Day + GAP_str Day ⇌ FBP_str Day in the defaultCompartment Day. chl_Ald1, no gene assigned.
- FBP_str Day ⇌ F6P_str Day + Pi_str Day in the defaultCompartment Day. chl_FBPase, no gene assigned.
- F6P_str Day ⇌ G6P_str Day in the defaultCompartment Day. chl_PGI, no gene assigned.
- GLC-6-P Day + Pi_str Day ⇌ Pi Day + G6P_str Day in the defaultCompartment Day. chl G6P tx, no gene assigned.
- G6P_str Day ⇌ G1P_str Day in the defaultCompartment Day. chl_PGM, no gene assigned.
- Starch_str Day + Pi_str Day ⇌ G1P_str Day in the defaultCompartment Day. chl_StPase, no gene assigned.
- WATER Day + IMP Day ⇌ Pi Day + INOSINE Day in the defaultCompartment Day. RXN-7607, no gene assigned.
- WATER Day + GMP Day ⇌ Pi Day + GUANOSINE Day in the defaultCompartment Day. RXN-7609, no gene assigned.
- WATER Day + CPD-506 Day ⇌ INOSITOL-1-3-4-TRIPHOSPHATE Day + Pi Day in the defaultCompartment Day. RXN-8730, no gene assigned.
- CARBAMOYL-P Day + L-CANALINE Day ⇌ Pi Day + O-UREIDOHOMOSERINE Day in the defaultCompartment Day. RXN-9, no gene assigned.
- CPD0-1027 Day + Pi Day ⇌ GLC-1-P Day in the defaultCompartment Day. RXN-9025, no gene assigned.
- 3-P-SERINE Day ⇌ Pi Day + SER Day in the defaultCompartment Day. RXN0-5114, no gene assigned.
- WATER Day + D-MYO-INOSITOL-1-MONOPHOSPHATE Day ⇌ Pi Day + MYO-INOSITOL Day in the defaultCompartment Day. RXN0-5408, no gene assigned.
- WATER Day + THIAMINE-P Day ⇌ THIAMINE Day + Pi Day in the defaultCompartment Day. RXNQT-4191, no gene assigned.
- WATER Day + MET Day + ATP Day ⇌ PPI Day + S-ADENOSYLMETHIONINE Day + Pi Day in the defaultCompartment Day. S-ADENMETSYN-RXN, no gene assigned.
- CPD-464 Day ⇌ PPI Day + CPD-12321 Day in the defaultCompartment Day. RXNARA-8002, no gene assigned.
- THZ-P Day + PROTON Day + AMINO-HYDROXYMETHYL-METHYLPYRIMIDINE-PP Day ⇌ PPI Day + THIAMINE-P Day in the defaultCompartment Day. THI-P-SYN-RXN, no gene assigned.
- ATP Day + Ubiquitins Day + Protein-L-lysine Day ⇌ PPI Day + AMP Day + PROTEIN-N-UBIQUITYL-LYSINE Day in the defaultCompartment Day. UBIQUITIN--PROTEIN-LIGASE-RXN, no gene assigned.
- PPI Day + UMP Day ⇌ URACIL Day + PRPP Day in the defaultCompartment Day. URACIL-PRIBOSYLTRANS-RXN, no gene assigned.
- DNA-with-Uracils Day ⇌ AP-Site-Created Day + URACIL Day in the defaultCompartment Day. RXN0-2584, no gene assigned.
- WATER Day + URIDINE Day ⇌ RIBOSE Day + URACIL Day in the defaultCompartment Day. URIDINE-NUCLEOSIDASE-RXN, no gene assigned.
- Damaged-DNA Day ⇌ AP-Site-Created Day in the defaultCompartment Day. RXN0-2602, no gene assigned.
- L-ASPARTATE Day + PHOSPHORIBOSYL-CARBOXY-AMINOIMIDAZOLE Day + ATP Day ⇌ ADP Day + PROTON Day + P-RIBOSYL-4-SUCCCARB-AMINOIMIDAZOLE Day + Pi Day in the defaultCompartment Day. SAICARSYN-RXN, no gene assigned.
- CPD-6993 Day ⇌ CPD-6991 Day + PROTON Day in the defaultCompartment Day. RXN-7647, no gene assigned.
- CPD1F-131 Day + PROTON Day + ASCORBATE Day ⇌ L-DEHYDRO-ASCORBATE Day + WATER Day + CPD1F-130 Day in the defaultCompartment Day. RXN-7985, no gene assigned.
- WATER Day + COUMAROYL-COA Day ⇌ CPD-12199 Day in the defaultCompartment Day. RXN-11244, no gene assigned.
- WATER Day + Ceramides Day ⇌ Sphingoids Day + Fatty-Acids Day in the defaultCompartment Day. RXN-11375, no gene assigned.
- WATER Day + N-ACETYL-D-GALACTOSALAMINYL-R Day ⇌ CPD-12557 Day + Glycans Day in the defaultCompartment Day. RXN-11622, no gene assigned.
- Long-Chain-3-Hydroxyacyl-CoAs Day ⇌ WATER Day + Long-Chain-Trans-23-Dehydroacyl-CoA Day in the defaultCompartment Day. RXN-11750, no gene assigned.
- WATER Day + Starch Day ⇌ Large-branched-glucans Day in the defaultCompartment Day. RXN-1823, no gene assigned.
- WATER Day + 2 1-4-alpha-D-Glucan Day ⇌ ALPHA-MALTOSE Day in the defaultCompartment Day. RXN-1827, no gene assigned.
- WATER Day + ALPHA-MALTOSE Day ⇌ 2 ALPHA-GLUCOSE Day in the defaultCompartment Day. RXN-2141, no gene assigned.
- WATER Day + CPD-5727 Day ⇌ FORMYL-THF-GLU-N Day in the defaultCompartment Day. RXN-6282, no gene assigned.
- WATER Day + Cis-2-enoyl-CoAs Day ⇌ D-3-HYDROXYACYL-COA Day in the defaultCompartment Day. RXN-7838, no gene assigned.
- D-3-HYDROXYACYL-COA Day ⇌ L-3-HYDROXYACYL-COA Day in the defaultCompartment Day. OHBUTYRYL-COA-EPIM-RXN, no gene assigned.
- Reduced-ferredoxins Day + Stearoyl-ACPs Day + OXYGEN-MOLECULE Day ⇌ Oxidized-ferredoxins Day + Oleoyl-ACPs Day + 2 WATER Day in the defaultCompartment Day. RXN-7903, no gene assigned.
- CPD-5881 Day ⇌ WATER Day + BIOPTERIN Day in the defaultCompartment Day. RXN-7908, no gene assigned.
- WATER Day + 2-hydroxyacyl-glutathiones Day ⇌ 2-Hydroxy-carboxylates Day + GLUTATHIONE Day in the defaultCompartment Day. RXN-7919, no gene assigned.
- CPD-9699 Day + GLUTATHIONE Day ⇌ CPD-9700 Day + CYS-GLY Day in the defaultCompartment Day. RXN-9157, no gene assigned.
- WATER Day + OXYGEN-MOLECULE Day + GERANIAL Day ⇌ CPD-7618 Day + PROTON Day + HYDROGEN-PEROXIDE Day in the defaultCompartment Day. RXN-8093, no gene assigned.
- WATER Day + CPD-7620 Day + OXYGEN-MOLECULE Day ⇌ CPD-7619 Day + PROTON Day + HYDROGEN-PEROXIDE Day in the defaultCompartment Day. RXN-8094, no gene assigned.
- UDP-N-ACETYL-D-GLUCOSAMINE Day + C4 Day ⇌ CPD-7695 Day + UDP Day + PROTON Day in the defaultCompartment Day. RXN-8976, no gene assigned.
- CPD-9731 Day + S-ADENOSYLMETHIONINE Day ⇌ ADENOSYL-HOMO-CYS Day + PROTON Day + CPD-9718 Day in the defaultCompartment Day. RXN-9191, no gene assigned.
- CPD-12118 Day + S-ADENOSYLMETHIONINE Day ⇌ ADENOSYL-HOMO-CYS Day + PROTON Day + CPD-12126 Day in the defaultCompartment Day. RXN-9205, no gene assigned.
- CPD-12116 Day + S-ADENOSYLMETHIONINE Day ⇌ CPD-12124 Day + ADENOSYL-HOMO-CYS Day + PROTON Day in the defaultCompartment Day. RXN-9220, no gene assigned.
- CPD-9861 Day + S-ADENOSYLMETHIONINE Day ⇌ CPD-9955 Day + ADENOSYL-HOMO-CYS Day + 2 PROTON Day in the defaultCompartment Day. RXN-9229, no gene assigned.
- CPD-9873 Day + S-ADENOSYLMETHIONINE Day ⇌ ADENOSYL-HOMO-CYS Day + 2 PROTON Day + CPD-9958 Day in the defaultCompartment Day. RXN-9237, no gene assigned.
- CPD-9894 Day + S-ADENOSYLMETHIONINE Day ⇌ CPD-9899 Day + ADENOSYL-HOMO-CYS Day + PROTON Day in the defaultCompartment Day. RXN-9280, no gene assigned.
- CPD-9896 Day + S-ADENOSYLMETHIONINE Day ⇌ CPD-9898 Day + ADENOSYL-HOMO-CYS Day + PROTON Day in the defaultCompartment Day. RXN-9281, no gene assigned.
- S-ADENOSYLMETHIONINE Day + CPD-9895 Day ⇌ CPD-9897 Day + ADENOSYL-HOMO-CYS Day + PROTON Day in the defaultCompartment Day. RXN-9282, no gene assigned.
- CPD-9903 Day + S-ADENOSYLMETHIONINE Day ⇌ ADENOSYL-HOMO-CYS Day + PROTON Day + CPD-9904 Day in the defaultCompartment Day. RXN-9287, no gene assigned.
- S-ADENOSYLMETHIONINE Day + CPD-12119 Day ⇌ CPD-12127 Day + ADENOSYL-HOMO-CYS Day + PROTON Day in the defaultCompartment Day. RXN-9361, no gene assigned.
- S-ADENOSYLMETHIONINE Day + CPD-12120 Day ⇌ CPD-12128 Day + ADENOSYL-HOMO-CYS Day + PROTON Day in the defaultCompartment Day. RXN-9362, no gene assigned.
- CPD-12121 Day + S-ADENOSYLMETHIONINE Day ⇌ CPD-12129 Day + ADENOSYL-HOMO-CYS Day + PROTON Day in the defaultCompartment Day. RXN-9363, no gene assigned.
- S-ADENOSYLMETHIONINE Day + CPD-12122 Day ⇌ CPD-12130 Day + ADENOSYL-HOMO-CYS Day + PROTON Day in the defaultCompartment Day. RXN-9366, no gene assigned.
- WATER Day + ADENOSINE_DIPHOSPHATE_RIBOSE Day ⇌ AMP Day + RIBOSE-5P Day + 2 PROTON Day in the defaultCompartment Day. RXN0-1441, no gene assigned.
- WATER Day + CPD0-1081 Day ⇌ N-ACETYL-D-GLUCOSAMINE Day + CPD0-882 Day + PROTON Day in the defaultCompartment Day. RXN0-5226, no gene assigned.
- 2 Reduced-ferredoxins Day + 2 PROTON Day + CHOLINE Day + OXYGEN-MOLECULE Day ⇌ 2 Oxidized-ferredoxins Day + WATER Day + BETAINE-ALDEHYDE-HYDRATE Day in the defaultCompartment Day. RXN1F-357, no gene assigned.
- OXYGEN-MOLECULE Day + 2 CPD-8098 Day ⇌ 2 WATER Day + 2 CPD-8094 Day in the defaultCompartment Day. RXN-8332, no gene assigned.
- 2-D-THREO-HYDROXY-3-CARBOXY-ISOCAPROATE Day ⇌ WATER Day + CPD-9451 Day in the defaultCompartment Day. RXN-8991, no gene assigned.
- WATER Day + 1-4-alpha-D-Glucan Day ⇌ MALTOHEXAOSE Day in the defaultCompartment Day. RXN0-5181, no gene assigned.
- WATER Day + CPD0-2365 Day ⇌ 3-HYDROXYADIPYL-COA Day in the defaultCompartment Day. RXN0-6513, no gene assigned.
- GDP Day + GLUTAREDOXIN-1-REDUCED Day ⇌ WATER Day + DGDP Day + GLUTAREDOXIN-1-OXIDIZED Day in the defaultCompartment Day. RXN0-748, no gene assigned.
- DGDP Day + ATP Day ⇌ DGTP Day + ADP Day in the defaultCompartment Day. DGDPKIN-RXN, no gene assigned.
- GTP Day ⇌ DGTP Day in the defaultCompartment Day. RXN0-746, no gene assigned.
- DGMP Day + ATP Day ⇌ DGDP Day + ADP Day in the defaultCompartment Day. GMKALT-RXN, no gene assigned.
- WATER Day + OXYGEN-MOLECULE Day + CPD-3186 Day ⇌ PROTON Day + HYDROGEN-PEROXIDE Day + CPD-2742 Day in the defaultCompartment Day. RXN66-62, no gene assigned.
- 2-HEXAPRENYL-3-METHYL-5-HYDROXY-6-METHOX Day + S-ADENOSYLMETHIONINE Day ⇌ UBIQUINOL-30 Day + ADENOSYL-HOMO-CYS Day + PROTON Day in the defaultCompartment Day. RXN3O-102, no gene assigned.
- ZYMOSTEROL Day + S-ADENOSYLMETHIONINE Day ⇌ FECOSTEROL Day + ADENOSYL-HOMO-CYS Day + PROTON Day in the defaultCompartment Day. RXN3O-178, no gene assigned.
- BISOHMYR-GLC Day + ATP Day ⇌ LIPID-IV-A Day + ADP Day + PROTON Day in the defaultCompartment Day. TETRAACYLDISACC4KIN-RXN, no gene assigned.
- THIAMINE Day + ATP Day ⇌ AMP Day + THIAMINE-PYROPHOSPHATE Day + PROTON Day in the defaultCompartment Day. THIAMIN-PYROPHOSPHOKINASE-RXN, no gene assigned.
- ATP Day + THZ Day ⇌ THZ-P Day + ADP Day + PROTON Day in the defaultCompartment Day. THIAZOLSYN3-RXN, no gene assigned.
- UDP-GLUCOSE Day + ALPHA-GLC-6-P Day ⇌ TREHALOSE-6P Day + UDP Day + PROTON Day in the defaultCompartment Day. TREHALOSE6PSYN-RXN, no gene assigned.
- ATP Day + URIDINE Day ⇌ ADP Day + PROTON Day + UMP Day in the defaultCompartment Day. URIDINEKIN-RXN, no gene assigned.
- GTP Day + URIDINE Day ⇌ GDP Day + UMP Day + PROTON Day in the defaultCompartment Day. URKI-RXN, no gene assigned.
- UROPORPHYRINOGEN-III Day + S-ADENOSYLMETHIONINE Day ⇌ ADENOSYL-HOMO-CYS Day + CPD-9038 Day + PROTON Day in the defaultCompartment Day. UROPORIIIMETHYLTRANSA-RXN, no gene assigned.
- D-XYLULOSE Day + ATP Day ⇌ XYLULOSE-5-PHOSPHATE Day + ADP Day + PROTON Day in the defaultCompartment Day. XYLULOKIN-RXN, no gene assigned.
- NAD_mitH Day + Q Day + 5 Proton Day ⇌ QH2 Day + NAD_mit Day + 4 PROTON Day in the defaultCompartment Day. mit Complex I, no gene assigned.
- NAD_mit Day + CoA Day + AlphaKG Day ⇌ SucCoA Day + NAD_mitH Day + Proton Day + mit_CO2 Day in the defaultCompartment Day. mit_AlphaKGDH, no gene assigned.
- mit_GLY Day + NAD_mit Day + mit_THF Day ⇌ NAD_mitH Day + mit_AMMONIA Day + mit_METHYLENE-THF Day + mit_CO2 Day in the defaultCompartment Day. mit_GCVMULTI, no gene assigned.
- NAD_mit Day + IsoCitrate Day ⇌ NAD_mitH Day + Proton Day + mit_CO2 Day + AlphaKG Day in the defaultCompartment Day. mit_IsoCitDH, no gene assigned.
- 2-KETOGLUTARATE Day ⇌ AlphaKG Day in the defaultCompartment Day. mit AKG tx, no gene assigned.
- NAD_mit Day + Mal Day ⇌ NAD_mitH Day + OxalAc Day + Proton Day in the defaultCompartment Day. mit_MalDH, no gene assigned.
- NAD_mit Day + Pyr Day + CoA Day ⇌ Proton Day + mit_CO2 Day + AcCoA Day + NAD_mitH Day in the defaultCompartment Day. mit_PyrDH, no gene assigned.
- WATER Day + OxalAc Day + AcCoA Day ⇌ CoA Day + Citrate Day in the defaultCompartment Day. mit_CitSynth, no gene assigned.
- Citrate Day ⇌ CisAconitate Day in the defaultCompartment Day. mit_AconDHatase, no gene assigned.
- CisAconitate Day ⇌ IsoCitrate Day in the defaultCompartment Day. mit_AconHydr, no gene assigned.
- CIT Day ⇌ Citrate Day in the defaultCompartment Day. mit Cit tx, no gene assigned.
- SucCoA Day + mit_Pi Day + mit_ADP Day ⇌ Suc Day + mit_ATP Day + CoA Day in the defaultCompartment Day. mit_SucThioK, no gene assigned.
- Q Day + Suc Day ⇌ QH2 Day + Fum Day in the defaultCompartment Day. mit Complex II, no gene assigned.
- FUM Day ⇌ Fum Day in the defaultCompartment Day. mit Fum tx, no gene assigned.
- WATER Day + Fum Day ⇌ Mal Day in the defaultCompartment Day. mit_Fumarase, no gene assigned.
- MAL Day ⇌ Mal Day in the defaultCompartment Day. mit Mal tx, no gene assigned.
- 2 QH2 Day + mit_O2 Day ⇌ 2 WATER Day + 2 Q Day in the defaultCompartment Day. mit_AOX, no gene assigned.
- QH2 Day + 2 Proton Day + 2 Cyt_ox Day ⇌ 4 PROTON Day + 2 Cyt_red Day + Q Day in the defaultCompartment Day. mit Complex III, no gene assigned.
- 4 Cyt_red Day + mit_O2 Day + 8 Proton Day ⇌ 4 PROTON Day + 2 WATER Day + 4 Cyt_ox Day in the defaultCompartment Day. mit Complex IV, no gene assigned.
- 3 PROTON Day + mit_Pi Day + mit_ADP Day ⇌ 3 Proton Day + mit_ATP Day in the defaultCompartment Day. mit Complex V, no gene assigned.
- Pi Day + PROTON Day ⇌ mit_Pi Day + Proton Day in the defaultCompartment Day. mit Proton Pi tx, no gene assigned.
- ADP Day + mit_ATP Day ⇌ ATP Day + mit_ADP Day in the defaultCompartment Day. mit ATP tx, no gene assigned.
- WATER Day + SUCROSE-6P Day ⇌ Pi Day + SUCROSE Day in the defaultCompartment Day. SUCROSE-PHOSPHATASE-RXN, no gene assigned.
- SULFATE Day + ADP Day ⇌ APS Day + Pi Day in the defaultCompartment Day. SULFATE-ADENYLYLTRANSFERASE-ADP-RXN, no gene assigned.
- O-PHOSPHO-L-HOMOSERINE Day ⇌ Pi Day + THR Day in the defaultCompartment Day. THRESYN-RXN, no gene assigned.
- WATER Day + XANTHOSINE-5-PHOSPHATE Day ⇌ XANTHOSINE Day + Pi Day in the defaultCompartment Day. XMPXAN-RXN, no gene assigned.
- DIHYDROXY-ACETONE-PHOSPHATE Day + Pi_str Day ⇌ DHAP_str Day + Pi Day in the defaultCompartment Day. chl DHAP tx, no gene assigned.
- DHAP_str Day + E4P_str Day ⇌ SBP_str Day in the defaultCompartment Day. chl_Ald2, no gene assigned.
- SBP_str Day ⇌ S7P_str Day + Pi_str Day in the defaultCompartment Day. chl_SBPase, no gene assigned.
- ERYTHROSE-4P Day + Pi_str Day ⇌ Pi Day + E4P_str Day in the defaultCompartment Day. chl E4P tx, no gene assigned.
- GAP_str Day + F6P_str Day ⇌ X5P_str Day + E4P_str Day in the defaultCompartment Day. chl_TKL1, no gene assigned.
- S7P_str Day + GAP_str Day ⇌ X5P_str Day + R5P_str Day in the defaultCompartment Day. chl_TKL2, no gene assigned.
- R5P_str Day ⇌ Ru5P_str Day in the defaultCompartment Day. chl_R5Piso, no gene assigned.
- X5P_str Day ⇌ Ru5P_str Day in the defaultCompartment Day. chl_X5Piso, no gene assigned.
- RIBULOSE-5P Day + Pi_str Day ⇌ Pi Day + R5P_str Day in the defaultCompartment Day. chl Ru5P tx, no gene assigned.
- Pi_str Day + GAP Day ⇌ Pi Day + GAP_str Day in the defaultCompartment Day. chl GAP tx, no gene assigned.
- GAP_str Day ⇌ DHAP_str Day in the defaultCompartment Day. chl_TPI, no gene assigned.
- WATER Day + PGly_str Day ⇌ GLYCOLLATE_str Day + Pi_str Day in the defaultCompartment Day. chl PG rxn, no gene assigned.
- GLYCOLLATE_str Day ⇌ per_GLYCOLLATE Day in the defaultCompartment Day. per GLYCOLLATE tx, no gene assigned.
- per_GLYCOLLATE Day + per_OXYGEN-MOLECULE Day ⇌ per_HYDROGEN-PEROXIDE Day + per_GLYOX Day in the defaultCompartment Day. per_RXN969, no gene assigned.
- 2 per_HYDROGEN-PEROXIDE Day ⇌ per_OXYGEN-MOLECULE Day in the defaultCompartment Day. per_CATRXN, no gene assigned.
- per_OXYGEN-MOLECULE Day ⇌ OXYGEN-MOLECULE Day in the defaultCompartment Day. per OXYGENMOLECULE tx, no gene assigned.
- 4 Cytochromes-C-Reduced Day + OXYGEN-MOLECULE Day ⇌ 4 Cytochromes-C Day in the defaultCompartment Day. CYTOCHROME-C-OXIDASE-RXN, no gene assigned.
- 2 Cytochromes-C-Reduced Day + SULFATE Day ⇌ SO3 Day + 2 Cytochromes-C Day in the defaultCompartment Day. SO3OXTFER-RXN, no gene assigned.
- SO3 Day + 3 Reduced-ferredoxins Day ⇌ 3 Oxidized-ferredoxins Day + HS Day in the defaultCompartment Day. SULFITE-REDUCTASE-(FERREDOXIN)-RXN, no gene assigned.
- 4 CATECHOL Day + OXYGEN-MOLECULE Day ⇌ 4 BENZOSEMIQUINONE Day in the defaultCompartment Day. LACCASE-RXN, no gene assigned.
- OXYGEN-MOLECULE Day + MYO-INOSITOL Day ⇌ GLUCURONATE Day in the defaultCompartment Day. MYO-INOSITOL-OXYGENASE-RXN, no gene assigned.
- x_O2 Day ⇌ OXYGEN-MOLECULE Day in the defaultCompartment Day. O2_tx, no gene assigned.
- OXYGEN-MOLECULE Day + CPD-7424 Day ⇌ CPD-7279 Day + CPD1F-4 Day in the defaultCompartment Day. RXN-698, no gene assigned.
- 9-cis-Epoxycarotenoids Day + OXYGEN-MOLECULE Day ⇌ 12-apo-Carotenals Day + CPD-7279 Day in the defaultCompartment Day. RXN-7973, no gene assigned.
- CPD-7196 Day + OXYGEN-MOLECULE Day ⇌ CPD-7280 Day + CPD-7279 Day in the defaultCompartment Day. RXN-7974, no gene assigned.
- OXYGEN-MOLECULE Day + CPD-381 Day ⇌ HYDROGEN-PEROXIDE Day + 2-KETOGLUTARATE Day in the defaultCompartment Day. RXN0-5364, no gene assigned.
- TYR Day + 2-KETOGLUTARATE Day ⇌ P-HYDROXY-PHENYLPYRUVATE Day + GLT Day in the defaultCompartment Day. TYROSINE-AMINOTRANSFERASE-RXN, no gene assigned.
- per_GLT Day ⇌ GLT Day in the defaultCompartment Day. per GLT tx, no gene assigned.
- per_2-KETOGLUTARATE Day ⇌ 2-KETOGLUTARATE Day in the defaultCompartment Day. per 2KETOGLUTARATE tx, no gene assigned.
- HYDROGEN-PEROXIDE Day + 2 ASCORBATE Day ⇌ 2 CPD-318 Day in the defaultCompartment Day. RXN-3521, no gene assigned.
- HYDROGEN-PEROXIDE Day + ETOH Day ⇌ ACETALD Day in the defaultCompartment Day. RXN66-1, no gene assigned.
- S-2-Hydroxyacids1 Day + OXYGEN-MOLECULE Day ⇌ 2-Oxo-Acids Day + HYDROGEN-PEROXIDE Day in the defaultCompartment Day. S-2-HYDROXY-ACID-OXIDASE-RXN, no gene assigned.
- 2-Oxo-Acids Day + L-ORNITHINE Day ⇌ L-GLUTAMATE_GAMMA-SEMIALDEHYDE Day + Amino-Acids-20 Day in the defaultCompartment Day. ORNITHINE--OXO-ACID-AMINOTRANSFERASE-RXN, no gene assigned.
- L-GLUTAMATE_GAMMA-SEMIALDEHYDE Day ⇌ l-delta(1)-pyrroline_5-carboxylate Day in the defaultCompartment Day. SPONTPRO-RXN, no gene assigned.
- 2 SUPER-OXIDE Day ⇌ OXYGEN-MOLECULE Day + HYDROGEN-PEROXIDE Day in the defaultCompartment Day. SUPEROX-DISMUT-RXN, no gene assigned.
- OXYGEN-MOLECULE Day + 4 Sulfhydryls Day ⇌ 2 WATER Day + 2 CPD-8529 Day in the defaultCompartment Day. THIOL-OXIDASE-RXN, no gene assigned.
- WATER Day + DELTA{1}-PIPERIDEINE-2-6-DICARBOXYLATE Day + SUC-COA Day ⇌ CO-A Day + N-SUCCINYL-2-AMINO-6-KETOPIMELATE Day in the defaultCompartment Day. TETHYDPICSUCC-RXN, no gene assigned.
- 2 ACETYL-COA Day ⇌ CO-A Day + ACETOACETYL-COA Day in the defaultCompartment Day. ACETYL-COA-ACETYLTRANSFER-RXN, no gene assigned.
- Histones Day + ACETYL-COA Day ⇌ CO-A Day + Acetylated-histones Day in the defaultCompartment Day. HISTONE-ACETYLTRANSFERASE-RXN, no gene assigned.
- Acetylated-histones Day ⇌ Deacetylated-histones Day + CPD-567 Day in the defaultCompartment Day. 3.5.1.98-RXN, no gene assigned.
- CO-A Day + 2-METHYL-ACETO-ACETYL-COA Day ⇌ ACETYL-COA Day + PROPIONYL-COA Day in the defaultCompartment Day. METHYLACETOACETYLCOATHIOL-RXN, no gene assigned.
- PROPIONYL-COA Day + D-LACTATE Day ⇌ PROPIONATE Day + D-LACTOYL-COA Day in the defaultCompartment Day. LACCOA-RXN, no gene assigned.
- 3-HYDROXY-3-METHYL-GLUTARYL-COA Day ⇌ ACETYL-COA Day + 3-KETOBUTYRATE Day in the defaultCompartment Day. HYDROXYMETHYLGLUTARYL-COA-LYASE-RXN, no gene assigned.
- CPD-208 Day ⇌ GLYOX Day + ACETYL-COA Day in the defaultCompartment Day. MALYL-COA-LYASE-RXN, no gene assigned.
- CO-A Day + CPD-11520 Day ⇌ ACETYL-COA Day + CPD-11521 Day in the defaultCompartment Day. RXN-10699, no gene assigned.
- CO-A Day + CPD-11524 Day ⇌ CPD-11525 Day + ACETYL-COA Day in the defaultCompartment Day. RXN-10700, no gene assigned.
- CO-A Day + CPD-11528 Day ⇌ ACETYL-COA Day + CPD-11529 Day in the defaultCompartment Day. RXN-10701, no gene assigned.
- CO-A Day + CPD-12200 Day ⇌ CPD-201 Day + ACETYL-COA Day in the defaultCompartment Day. RXN-11246, no gene assigned.
- Carboxybiotin-BCCP Day + ACETYL-COA Day ⇌ BCCP-dimers Day + MALONYL-COA Day in the defaultCompartment Day. RXN0-5055, no gene assigned.
- CO-A Day + CPD0-2364 Day ⇌ CPD0-2365 Day + ACETYL-COA Day in the defaultCompartment Day. RXN0-6512, no gene assigned.
- SER Day + ACETYL-COA Day ⇌ CO-A Day + ACETYLSERINE Day in the defaultCompartment Day. SERINE-O-ACETTRAN-RXN, no gene assigned.
- GLYCEROL-3P Day + Fatty-Acyl-CoA Day ⇌ CO-A Day + ACYL-SN-GLYCEROL-3P Day in the defaultCompartment Day. RXN-1381, no gene assigned.
- Fatty-Acyl-CoA Day + ACYL-SN-GLYCEROL-3P Day ⇌ CO-A Day + L-PHOSPHATIDATE Day in the defaultCompartment Day. RXN-1623, no gene assigned.
- WATER Day + CPD-1083 Day ⇌ 2-METHYL-3-HYDROXY-BUTYRYL-COA Day in the defaultCompartment Day. TIGLYLCOA-HYDROXY-RXN, no gene assigned.
- WATER Day + DUDP Day + Ox-Thioredoxin Day ⇌ UDP Day + Red-Thioredoxin Day in the defaultCompartment Day. UDPREDUCT-RXN, no gene assigned.
- UDP-GALACTOSE Day + D-Galactosyl-12-diacyl-glycerols Day ⇌ UDP Day + Galactosyl-galactosyl-diacyl-glycerols Day in the defaultCompartment Day. RXN-1225, no gene assigned.
- UDP-GLUCOSE Day + BETA-D-FRUCTOSE Day ⇌ UDP Day + SUCROSE Day in the defaultCompartment Day. SUCROSE-SYNTHASE-RXN, no gene assigned.
- CPD-458 Day + SUCROSE Day ⇌ CPD-1099 Day + MYO-INOSITOL Day in the defaultCompartment Day. 2.4.1.82-RXN, no gene assigned.
- NDP-glucoses Day + FRU Day ⇌ SUCROSE Day + Nucleoside-Diphosphates Day in the defaultCompartment Day. RXN-6222, no gene assigned.
- x_SUCROSE Day ⇌ SUCROSE Day in the defaultCompartment Day. SUC_tx, no gene assigned.
- UDP Day + ATP Day ⇌ UTP Day + ADP Day in the defaultCompartment Day. UDPKIN-RXN, no gene assigned.
- WATER Day + mit_GLY Day + mit_METHYLENE-THF Day ⇌ mit_THF Day + mit_SER Day in the defaultCompartment Day. mit_GLYOHMETRANS, no gene assigned.
- SER Day ⇌ mit_SER Day in the defaultCompartment Day. mit SER tx, no gene assigned.
- OXYGEN-MOLECULE Day ⇌ O2_str Day in the defaultCompartment Day. chl O2 tx, no gene assigned.
- 2 PROTOPORPHYRINOGEN_str Day + 3 O2_str Day ⇌ 2 PROTOPORPHYRIN_IX_str Day in the defaultCompartment Day. chl_PROTOPORGENOXIRXN, no gene assigned.
- COPROPORPHYRINOGEN_III_str Day + O2_str Day ⇌ PROTOPORPHYRINOGEN_str Day + 2 CO2_str Day in the defaultCompartment Day. chl_RXN01461, no gene assigned.
- RuBP_str Day + CO2_str Day ⇌ 2 PGA_str Day in the defaultCompartment Day. chl_Rubisco, no gene assigned.
- UROPORPHYRINOGEN-III_str Day ⇌ COPROPORPHYRINOGEN_III_str Day + 4 CO2_str Day in the defaultCompartment Day. chl_UROGENDECARBOXRXN, no gene assigned.
- MG-PROTOPORPHYRIN-MONOMETHYL-ESTER_str Day + NADPH_str Day + O2_str Day ⇌ NADP_str Day + 13-HYDROXY-MAGNESIUM-PROTOPORP_str Day in the defaultCompartment Day. chl_RXN5282, no gene assigned.
- GLT-tRNAs_str Day + NADP_str Day + GLUTAMATE-1-SEMIALDEHYDE_str Day ⇌ NADPH_str Day + Charged-GLT-tRNAs_str Day in the defaultCompartment Day. chl_GLUTRNAREDUCTRXN, no gene assigned.
- NADPH_str Day + HYDROXY-METHYL-BUTENYL-DIP_str Day ⇌ NADP_str Day + delta(3)-isopentenyl-pp_str Day in the defaultCompartment Day. chl_ISPH2RXNNADP, no gene assigned.
- OAA_str Day + NADPH_str Day + x_Proton_str Day ⇌ NADP_str Day + MAL_str Day in the defaultCompartment Day. chl_MalDH, no gene assigned.
- OXALACETIC_ACID Day + MAL_str Day ⇌ OAA_str Day + MAL Day in the defaultCompartment Day. chl MalOxAc tx, no gene assigned.
- per_MAL Day ⇌ MAL Day in the defaultCompartment Day. per Mal tx, no gene assigned.
- NITRATE_str Day + NADPH_str Day + x_Proton_str Day ⇌ NITRITE_str Day + NADP_str Day in the defaultCompartment Day. chl_NITRATEREDUCTASENADHRXN, no gene assigned.
- HYDROXY-METHYL-BUTENYL-DIP_str Day + NADP_str Day ⇌ NADPH_str Day + 2C-METH-D-ERYTHRITOL-CYCLODIPHOSPHATE_str Day in the defaultCompartment Day. chl_RXN0882, no gene assigned.
- NADPH_str Day + HYDROXY-METHYL-BUTENYL-DIP_str Day ⇌ CPD-4211_str Day + NADP_str Day in the defaultCompartment Day. chl_RXN0884NADP, no gene assigned.
- MONO-VINYL-PROTOCHLOROPHYLLIDE-A_str Day + NADPH_str Day ⇌ NADP_str Day + CHLOROPHYLLIDE-A_str Day in the defaultCompartment Day. chl_RXN1F10, no gene assigned.
- DIVINYL-PROTOCHLOROPHYLLIDE-A_str Day + NADPH_str Day ⇌ NADP_str Day + MONO-VINYL-PROTOCHLOROPHYLLIDE-A_str Day in the defaultCompartment Day. chl_RXN1F72, no gene assigned.
- NADPH_str Day + O2_str Day + 13-HYDROXY-MAGNESIUM-PROTOPORP_str Day ⇌ NADP_str Day + 131-OXO-MAGNESIUM-PROTOPORPHYRIN-IX-13-M_str Day in the defaultCompartment Day. chl_RXN5283, no gene assigned.
- NADPH_str Day + O2_str Day + 131-OXO-MAGNESIUM-PROTOPORPHYRIN-IX-13-M_str Day ⇌ DIVINYL-PROTOCHLOROPHYLLIDE-A_str Day + NADP_str Day in the defaultCompartment Day. chl_RXN5284, no gene assigned.
- GERANYLGERANYL-PP_str Day + NADPH_str Day ⇌ NADP_str Day + CPD-7002_str Day in the defaultCompartment Day. chl_RXN7658, no gene assigned.
- NADPH_str Day + CPD-7002_str Day ⇌ NADP_str Day + CPD-7003_str Day in the defaultCompartment Day. chl_RXN7659, no gene assigned.
- NADPH_str Day + CPD-7003_str Day ⇌ PHYTYL-PYROPHOSPHATE_str Day + NADP_str Day in the defaultCompartment Day. chl_RXN7660, no gene assigned.
- PHYTYL-PYROPHOSPHATE_str Day + CHLOROPHYLLIDE-A_str Day ⇌ CHLOROPHYLL-A_str Day + PPI_str Day in the defaultCompartment Day. chl_RXN1F66, no gene assigned.
- CPD-4211_str Day + delta(3)-isopentenyl-pp_str Day ⇌ GERANYL-PP_str Day + PPI_str Day in the defaultCompartment Day. chl_GPPSYNRXN, no gene assigned.
- PPI_str Day ⇌ 2 Pi_str Day in the defaultCompartment Day. chl_PPase, no gene assigned.
- x_CHLOROPHYLLA Day ⇌ CHLOROPHYLL-A_str Day in the defaultCompartment Day. CHL A tx, no gene assigned.
- delta(3)-isopentenyl-pp_str Day ⇌ CPD-4211_str Day in the defaultCompartment Day. chl_IPPISOMRXN, no gene assigned.
- 2-PHOSPHO-4-CYTIDINE-5-DIPHOSPHO-2-C-MET_str Day ⇌ CMP_str Day + 2C-METH-D-ERYTHRITOL-CYCLODIPHOSPHATE_str Day in the defaultCompartment Day. chl_RXN0302, no gene assigned.
- OXYGEN-MOLECULE Day ⇌ mit_O2 Day in the defaultCompartment Day. mit O2 tx, no gene assigned.
- 2 per_SUPER-OXIDE Day ⇌ per_HYDROGEN-PEROXIDE Day + per_OXYGEN-MOLECULE Day in the defaultCompartment Day. per_SUPEROX-DISMUT-RXN, no gene assigned.
- per_HYDROGEN-PEROXIDE Day + 2 per_ASCORBATE Day ⇌ 2 per_CPD-318 Day in the defaultCompartment Day. per_RXN-3521, no gene assigned.
- per_Proton Day + 2 per_CPD-318 Day + per_NADH Day ⇌ 2 per_ASCORBATE Day + per_NAD Day in the defaultCompartment Day. per_1.6.5.4-RXN, no gene assigned.
- per_L-DEHYDRO-ASCORBATE Day + 2 per_GLUTATHIONE Day ⇌ per_ASCORBATE Day + per_OXIDIZED-GLUTATHIONE Day in the defaultCompartment Day. per_1.8.5.1-RXN, no gene assigned.
- per_Proton Day + per_OXIDIZED-GLUTATHIONE Day + per_NADH Day ⇌ per_NAD Day + 2 per_GLUTATHIONE Day in the defaultCompartment Day. per_GLUTATHIONE-REDUCT-NADH-RXN, no gene assigned.
- per_OH-PYR Day + per_Proton Day + per_NADH Day ⇌ per_GLYCERATE Day + per_NAD Day in the defaultCompartment Day. per_GLYCERATEDEHYDROGENASERXN, no gene assigned.
- per_MAL Day + per_NAD Day ⇌ per_OXALACETIC_ACID Day + per_Proton Day + per_NADH Day in the defaultCompartment Day. per_MALATEDEHRXN, no gene assigned.
- per_OXALACETIC_ACID Day ⇌ OXALACETIC_ACID Day in the defaultCompartment Day. per OAA tx, no gene assigned.
- OXALACETIC_ACID Day ⇌ OxalAc Day in the defaultCompartment Day. mit OAA tx, no gene assigned.
- 2 per_CPD-318 Day ⇌ per_L-DEHYDRO-ASCORBATE Day + per_ASCORBATE Day in the defaultCompartment Day. per_RXN-3523, no gene assigned.
- per_GLYOX Day + per_L-ALPHA-ALANINE Day ⇌ per_PYRUVATE Day + per_GLY Day in the defaultCompartment Day. per_ALANINEGLYOXYLATEAMINOTRANSFERASERXN, no gene assigned.
- per_GLT Day + per_GLYOX Day ⇌ per_2-KETOGLUTARATE Day + per_GLY Day in the defaultCompartment Day. per_GLYCINEAMINOTRANSFERASERXN, no gene assigned.
- per_2-KETOGLUTARATE Day + per_L-ALPHA-ALANINE Day ⇌ per_PYRUVATE Day + per_GLT Day in the defaultCompartment Day. per_ALANINE-AMINOTRANSFERASE-RXN, no gene assigned.
- per_PYRUVATE Day ⇌ PYRUVATE Day in the defaultCompartment Day. per PYRUVATE tx, no gene assigned.
- L-ALPHA-ALANINE Day + MALONATE-S-ALD Day ⇌ B-ALANINE Day + PYRUVATE Day in the defaultCompartment Day. 2.6.1.18-RXN, no gene assigned.
- D-LACTATE Day + 2 Cytochromes-C-Oxidized Day ⇌ 2 Cytochromes-C-Reduced Day + PYRUVATE Day in the defaultCompartment Day. D-LACTATE-DEHYDROGENASE-CYTOCHROME-RXN, no gene assigned.
- PYRUVATE Day + ATP Day ⇌ PHOSPHO-ENOL-PYRUVATE Day + ADP Day in the defaultCompartment Day. PEPDEPHOS-RXN, no gene assigned.
- PYRUVATE Day ⇌ PYR_str Day in the defaultCompartment Day. chl PYR tx, no gene assigned.
- PYRUVATE Day ⇌ Pyr Day in the defaultCompartment Day. mit Pyr tx, no gene assigned.
- CPD-330 Day + 2 Cytochromes-C-Oxidized Day ⇌ 2 Cytochromes-C-Reduced Day + ASCORBATE Day in the defaultCompartment Day. GALACTONOLACTONE-DEHYDROGENASE-RXN, no gene assigned.
- x_BALANINE Day ⇌ B-ALANINE Day in the defaultCompartment Day. B ALA tx, no gene assigned.
- SER Day + 2 per_GLY Day ⇌ 2 GLY Day + per_SER Day in the defaultCompartment Day. per GLY SER tx, no gene assigned.
- x_GLY Day ⇌ GLY Day in the defaultCompartment Day. GLY_tx, no gene assigned.
- GLY Day ⇌ mit_GLY Day in the defaultCompartment Day. mit GLY tx, no gene assigned.
- per_GLYOX Day + per_SER Day ⇌ per_OH-PYR Day + per_GLY Day in the defaultCompartment Day. per_SERINEGLYOXYLATEAMINOTRANSFERASERXN, no gene assigned.
- per_OH-PYR Day ⇌ OH-PYR Day in the defaultCompartment Day. per OHPYR tx, no gene assigned.
- x_THR Day ⇌ THR Day in the defaultCompartment Day. THR_tx, no gene assigned.
- SUC Day ⇌ Suc Day in the defaultCompartment Day. mit Suc tx, no gene assigned.
- CARBON-DIOXIDE Day ⇌ mit_CO2 Day in the defaultCompartment Day. mit CO2 tx, no gene assigned.
- mit_AMMONIA Day ⇌ AMMONIA Day in the defaultCompartment Day. mit am tx, no gene assigned.
- RIBULOSE-5P Day ⇌ XYLULOSE-5-PHOSPHATE Day in the defaultCompartment Day. RIBULP3EPIM-RXN, no gene assigned.
- CONIFERYL-ALDEHYDE Day + S-ADENOSYLMETHIONINE Day ⇌ ADENOSYL-HOMO-CYS Day + SINAPALDEHYDE Day in the defaultCompartment Day. RXN-1143, no gene assigned.
- CPD-9038 Day + S-ADENOSYLMETHIONINE Day ⇌ DIHYDROSIROHYDROCHLORIN Day + ADENOSYL-HOMO-CYS Day in the defaultCompartment Day. RXN-8675, no gene assigned.
- ADENOSYL-HOMO-CYS_str Day ⇌ ADENOSYL-HOMO-CYS Day in the defaultCompartment Day. chl S2 tx, no gene assigned.
- x_UMP Day ⇌ UMP Day in the defaultCompartment Day. UMP_tx, no gene assigned.
- RIBOSE-5P Day ⇌ RIBULOSE-5P Day in the defaultCompartment Day. RIB5PISOM-RXN, no gene assigned.
- RIBOSE-5P Day + CPD-10226 Day ⇌ CPD-10227 Day + D-SEDOHEPTULOSE-7-P Day in the defaultCompartment Day. RXN-9583, no gene assigned.
- D-SEDOHEPTULOSE-7-P Day + GAP Day ⇌ FRUCTOSE-6P Day + ERYTHROSE-4P Day in the defaultCompartment Day. TRANSALDOL-RXN, no gene assigned.
- S-ADENOSYLMETHIONINE Day ⇌ S-ADENOSYLMETHIONINE_str Day in the defaultCompartment Day. chl S1 tx, no gene assigned.
- S-ADENOSYLMETHIONINE_str Day + MG-PROTOPORPHYRIN_str Day ⇌ ADENOSYL-HOMO-CYS_str Day + MG-PROTOPORPHYRIN-MONOMETHYL-ESTER_str Day in the defaultCompartment Day. chl_RXNMGPROTOPORPHYRINMETHYLESTERSYN, no gene assigned.
- x_SER Day ⇌ SER Day in the defaultCompartment Day. SER_tx, no gene assigned.
- Trans-3-enoyl-CoAs Day ⇌ TRANS-D2-ENOYL-COA Day in the defaultCompartment Day. RXN-7836, no gene assigned.
- AMINO-RIBOSYLAMINO-1H-3H-PYR-DIONE Day + DIHYDROXY-BUTANONE-P Day ⇌ DIMETHYL-D-RIBITYL-LUMAZINE Day in the defaultCompartment Day. AMINO-RIBOSYLAMINO-1H-3H-PYR-DIONE_RXN, no gene assigned.
- ARP Day + DIHYDROXY-BUTANONE-P Day ⇌ DIMETHYL-D-RIBITYL-LUMAZINE Day in the defaultCompartment Day. DIMETHYL-D-RIBITYL-LUMAZINE-SYN, no gene assigned.
- CPD-4186 Day ⇌ CPD-8621 Day in the defaultCompartment Day. RXN66-25, no gene assigned.
- Non-lipoylated-domains Day + LIPOYL-AMP Day ⇌ Lipoylated-domains Day + AMP Day in the defaultCompartment Day. RXN-8655, no gene assigned.
- PECTATE Day ⇌ CPD-11244 Day in the defaultCompartment Day. 4.2.2.2-RXN, no gene assigned.
- LL-DIAMINOPIMELATE Day ⇌ MESO-DIAMINOPIMELATE Day in the defaultCompartment Day. DIAMINOPIMEPIM-RXN, no gene assigned.
- CHORISMATE Day ⇌ ISOCHORISMATE Day in the defaultCompartment Day. ISOCHORSYN-RXN, no gene assigned.
- INDOLE-3-GLYCEROL-P Day ⇌ INDOLE Day + GAP Day in the defaultCompartment Day. RXN0-2381, no gene assigned.
- GAP Day ⇌ DIHYDROXY-ACETONE-PHOSPHATE Day in the defaultCompartment Day. TRIOSEPISOMERIZATION-RXN, no gene assigned.
- UBIQUINONE-8 Day + GLYCEROL-3P Day ⇌ DIHYDROXY-ACETONE-PHOSPHATE Day + CPD-9956 Day in the defaultCompartment Day. GLYC3PDEHYDROG-RXN, no gene assigned.
- DIHYDROXYACETONE Day + ATP Day ⇌ DIHYDROXY-ACETONE-PHOSPHATE Day + ADP Day in the defaultCompartment Day. GLYCERONE-KINASE-RXN, no gene assigned.
- FRU1P Day ⇌ GLYCERALD Day + DIHYDROXY-ACETONE-PHOSPHATE Day in the defaultCompartment Day. RXN-8631, no gene assigned.